One subsystem of Lactobacillus equi DSM 15833 = JCM 10991 (Tjmoutinho/Lactobacillus), a genome-scale metabolic model of Ligilactobacillus equi DSM 15833 = JCM 10991: 18 reactions and 5 genes.
The model file names no subsystems; reactions are grouped by the subsystem or pathway that their identifiers have in BiGG, VMH, KEGG or MetaCyc, so a group may be only a fragment of its pathway.

1. Dodecanoyl-[acyl-carrier protein]:malonyl-CoA C-acyltransferase(decarboxylating, oxoacyl- and enoyl-reducing), EC 1.3.1.9, 2.3.1.86
   NADH + 2 H+ + (2E)-Dodecenoyl-[acp] => NAD + Dodecanoyl-ACP  (cytosol)
   Genes: 1423740_._3_._peg_._875

2. dodecanoyl-[acyl-carrier-protein]:malonyl-[acyl-carrier-protein] C-acyltransferase (decarboxylating), EC 2.3.1.179, 2.3.1.180, 2.3.1.41
   Dodecanoyl-ACP + Malonyl-acyl-carrierprotein- => CO2 + 3-oxotetradecanoyl-acp + ACP  (cytosol)
   Genes: (1423740_._3_._peg_._469 or 1423740_._3_._peg_._885) and 1423740_._3_._peg_._881

3. [Acyl-carrier-protein] acetyltransferase
   CoA + H+ + hexadecanoyl-acp <=> Palmitoyl-CoA + ACP  (cytosol)
   Genes: 1423740_._3_._peg_._883

4. Malonyl-CoA:[acyl-carrier-protein] S-malonyltransferase, EC 2.3.1.39, 2.3.1.85, 2.3.1.86
   H+ + Malonyl-CoA + ACP <=> CoA + Malonyl-acyl-carrierprotein-  (cytosol)
   Genes: 1423740_._3_._peg_._883

5. butyryl-[acyl-carrier protein]:malonyl-[acyl-carrier-protein] C-acyltransferase (decarboxylating), EC 2.3.1.179, 2.3.1.180, 2.3.1.41
   Butyryl-ACP + Malonyl-acyl-carrierprotein- => CO2 + 3-Oxohexanoyl-[acp] + ACP  (cytosol)
   Genes: (1423740_._3_._peg_._469 or 1423740_._3_._peg_._885) and 1423740_._3_._peg_._881

6. acetyl-CoA:[acyl-carrier-protein] S-acetyltransferase, EC 2.3.1.179, 2.3.1.180, 2.3.1.38
   Acetyl-CoA + ACP <=> CoA + Acetyl-ACP  (cytosol)
   Genes: (1423740_._3_._peg_._469 or 1423740_._3_._peg_._885) and 1423740_._3_._peg_._881

7. Acyl-[acyl-carrier-protein]:malonyl-[acyl-carrier-protein] C-acyltransferase (decarboxylating), EC 2.3.1.179, 2.3.1.180, 2.3.1.41
   Malonyl-acyl-carrierprotein- + Acetyl-ACP => CO2 + Acetoacetyl-ACP + ACP  (cytosol)
   Genes: (1423740_._3_._peg_._469 or 1423740_._3_._peg_._885) and 1423740_._3_._peg_._881

8. hexanoyl-[acyl-carrier protein]:malonyl-[acyl-carrier-protein] C-acyltransferase (decarboxylating), EC 2.3.1.179, 2.3.1.180, 2.3.1.41
   H+ + Hexanoyl-ACP + Malonyl-acyl-carrierprotein- => CO2 + 3-oxooctanoyl-acp + ACP  (cytosol)
   Genes: (1423740_._3_._peg_._469 or 1423740_._3_._peg_._885) and 1423740_._3_._peg_._881

9. Decanoyl-[acyl-carrier protein]:malonyl-[acyl-carrier-protein] C-acyltransferase (decarboxylating), EC 2.3.1.179, 2.3.1.180, 2.3.1.41
   Decanoyl-ACP + Malonyl-acyl-carrierprotein- => CO2 + 3-oxododecanoyl-acp + ACP  (cytosol)
   Genes: (1423740_._3_._peg_._469 or 1423740_._3_._peg_._885) and 1423740_._3_._peg_._881

10. Tetradecanoyl-[acyl-carrier protein]:malonyl-[acyl-carrier-protein] C-acyltransferase (decarboxylating), EC 2.3.1.179, 2.3.1.180, 2.3.1.41
   Myristoyl-ACP + Malonyl-acyl-carrierprotein- => CO2 + 3-oxohexadecanoyl-acp + ACP  (cytosol)
   Genes: (1423740_._3_._peg_._469 or 1423740_._3_._peg_._885) and 1423740_._3_._peg_._881

11. Octanoyl-[acyl-carrier protein]:malonyl-[acyl-carrier-protein] C-acyltransferase (decarboxylating), EC 2.3.1.179, 2.3.1.180, 2.3.1.41
   Octanoyl-ACP + Malonyl-acyl-carrierprotein- => CO2 + 3-oxodecanoyl-acp + ACP  (cytosol)
   Genes: (1423740_._3_._peg_._469 or 1423740_._3_._peg_._885) and 1423740_._3_._peg_._881

12. Decanoyl-[acyl-carrier protein]:malonyl-CoA C-acyltransferase(decarboxylating, oxoacyl- and enoyl-reducing), EC 1.3.1.9, 2.3.1.86
   NADH + 2 H+ + (2E)-Decenoyl-[acp] => NAD + Decanoyl-ACP  (cytosol)
   Genes: 1423740_._3_._peg_._875

13. Butyryl-[acyl-carrier protein]:malonyl-CoA C-acyltransferase(decarboxylating, oxoacyl- and enoyl-reducing), EC 1.3.1.9, 2.3.1.86
   NADH + 2 H+ + But-2-enoyl-[acyl-carrier protein] => NAD + Butyryl-ACP  (cytosol)
   Genes: 1423740_._3_._peg_._875

14. rxn07579, EC 1.3.1.-, 1.3.1.9
   NADH + H+ + (2E)-Octadecenoyl-[acp] <=> NAD + Stearoyl-[acyl-carrier protein]  (cytosol)
   Genes: 1423740_._3_._peg_._875

15. Octanoyl-[acyl-carrier protein]:malonyl-CoA C-acyltransferase(decarboxylating, oxoacyl- and enoyl-reducing), EC 1.3.1.9, 2.3.1.86
   NADH + H+ + (2E)-Octenoyl-[acp] => NAD + Octanoyl-ACP  (cytosol)
   Genes: 1423740_._3_._peg_._875

16. Hexadecanoyl-[acyl-carrier protein]:malonyl-CoA C-acyltransferase(decarboxylating, oxoacyl- and enoyl-reducing), EC 1.3.1.9, 2.3.1.86
   NADH + H+ + (2E)-Hexadecenoyl-[acp] => NAD + hexadecanoyl-acp  (cytosol)
   Genes: 1423740_._3_._peg_._875

17. Tetradecanoyl-[acyl-carrier protein]:malonyl-CoA C-acyltransferase(decarboxylating, oxoacyl- and enoyl-reducing), EC 1.3.1.9, 2.3.1.86
   NADH + 2 H+ + (2E)-Tetradecenoyl-[acp] => NAD + Myristoyl-ACP  (cytosol)
   Genes: 1423740_._3_._peg_._875

18. Hexanoyl-[acyl-carrier protein]:malonyl-CoA C-acyltransferase(decarboxylating, oxoacyl- and enoyl-reducing), EC 1.3.1.9, 2.3.1.86
   NADH + H+ + (2E)-Hexenoyl-[acp] => NAD + Hexanoyl-ACP  (cytosol)
   Genes: 1423740_._3_._peg_._875

Genes: 1423740_._3_._peg_._469, 1423740_._3_._peg_._885, 1423740_._3_._peg_._881, 1423740_._3_._peg_._875, 1423740_._3_._peg_._883

Subsystem: Fatty acid biosynthesis